A KEGG organism pathway
Organism: Enterobacter sp. T2 (Prokaryotes > Bacteria > Enterobacteria > Enterobacter)
Derived from the reference map by orthology, which does not show that the pathway is active here.
Only part of this genome's gene assignments is listed here.

Reaction sequence 1:
(1) D-Erythrose 4-phosphate <=> 4-Phospho-D-erythronate. D-Erythrose 4-phosphate + NAD+ + H2O <=> 4-Phospho-D-erythronate + NADH + H+ (R01825, EC 1.2.1.72). Catalysed by D-erythrose 4-phosphate dehydrogenase: epd (G0034_18800).
(2) 4-Phospho-D-erythronate <=> 2-Oxo-3-hydroxy-4-phosphobutanoate. 4-Phospho-D-erythronate + NAD+ <=> 2-Oxo-3-hydroxy-4-phosphobutanoate + NADH + H+ (R04210, EC 1.1.1.290). Catalysed by erythronate-4-phosphate dehydrogenase: pdxB (G0034_16280).
(3) 2-Oxo-3-hydroxy-4-phosphobutanoate <=> O-Phospho-4-hydroxy-L-threonine. O-Phospho-4-hydroxy-L-threonine + 2-Oxoglutarate <=> 2-Oxo-3-hydroxy-4-phosphobutanoate + L-Glutamate (R05085, EC 2.6.1.52). Catalysed by phosphoserine aminotransferase: serC (G0034_07450).
(4) O-Phospho-4-hydroxy-L-threonine => 2-Amino-3-oxo-4-phosphonooxybutyrate. O-Phospho-4-hydroxy-L-threonine + NAD+ <=> 2-Amino-3-oxo-4-phosphonooxybutyrate + NADH + H+ (R05681, EC 1.1.1.262). Catalysed by 4-hydroxythreonine-4-phosphate dehydrogenase: pdxA (G0034_03470).
(5) 2-Amino-3-oxo-4-phosphonooxybutyrate => 3-Amino-2-oxopropyl phosphate. 2-Amino-3-oxo-4-phosphonooxybutyrate <=> 3-Amino-2-oxopropyl phosphate + CO2 (R07406, EC 1.1.1.262). Catalysed by 4-hydroxythreonine-4-phosphate dehydrogenase: pdxA.
(6) 3-Amino-2-oxopropyl phosphate => Pyridoxine phosphate. 3-Amino-2-oxopropyl phosphate + 1-Deoxy-D-xylulose 5-phosphate <=> Pyridoxine phosphate + Orthophosphate + 2 H2O (R05838, EC 2.6.99.2). Catalysed by pyridoxine 5-phosphate synthase: pdxJ (G0034_17310).
(7) Pyridoxine phosphate => Pyridoxal phosphate. Pyridoxine phosphate + Oxygen <=> Hydrogen peroxide + Pyridoxal phosphate (R00278, EC 1.4.3.5). Catalysed by pyridoxamine 5'-phosphate oxidase: pdxH (G0034_09460).

Further reactions:
* O-Phospho-4-hydroxy-L-threonine => 4-Hydroxy-L-threonine. O-Phospho-4-hydroxy-L-threonine + H2O <=> 4-Hydroxy-L-threonine + Orthophosphate (R05086, EC 4.2.3.1). Catalysed by threonine synthase: thrC (G0034_03305).
* Pyridoxine <=> Pyridoxal. Pyridoxine + NADP+ <=> Pyridoxal + NADPH + H+ (R01708, EC 1.1.1.65). Catalysed by pyridoxine 4-dehydrogenase: G0034_09685.
* Pyridoxal => Pyridoxal phosphate. ATP + Pyridoxal <=> ADP + Pyridoxal phosphate (R00174, EC 2.7.1.35). Catalysed by pyridoxine kinase: pdxY (G0034_09470), pdxK (G0034_16690).
* Pyridoxine <=> Pyridoxal. Pyridoxine + Oxygen <=> Pyridoxal + Hydrogen peroxide (R01711, EC 1.4.3.5). Catalysed by pyridoxamine 5'-phosphate oxidase: pdxH.
* Pyridoxine => Pyridoxine phosphate. ATP + Pyridoxine <=> ADP + Pyridoxine phosphate (R01909, EC 2.7.1.35). Catalysed by pyridoxine kinase: pdxY, pdxK.
* Pyridoxamine phosphate => Pyridoxal phosphate. Pyridoxamine phosphate + H2O + Oxygen <=> Pyridoxal phosphate + Ammonia + Hydrogen peroxide (R00277, EC 1.4.3.5). Catalysed by pyridoxamine 5'-phosphate oxidase: pdxH.
* Pyridoxamine <=> Pyridoxal. Pyridoxamine + H2O + Oxygen <=> Pyridoxal + Ammonia + Hydrogen peroxide (R01710, EC 1.4.3.5). Catalysed by pyridoxamine 5'-phosphate oxidase: pdxH.
* Pyridoxamine => Pyridoxamine phosphate. ATP + Pyridoxamine <=> ADP + Pyridoxamine phosphate (R02493, EC 2.7.1.35). Catalysed by pyridoxine kinase: pdxY, pdxK.

Name of this pathway: Vitamin B6 metabolism - Enterobacter sp. T2
KEGG pathway enz00750
Class: Metabolism > Metabolism of cofactors and vitamins

Modules complete in this genome:
* Pyridoxal phosphate biosynthesis, erythrose-4P => pyridoxal-P (M00124)
